Tetracycline biosynthesis in Bartonella quintana (strain Toulouse)
Subsystem of Path2Models BMID000000140426, a genome-scale metabolic model of Bartonella quintana (strain Toulouse). It holds 1 reaction and 4 genes.
The model assigns no subsystems; reactions are grouped by the KEGG pathway of their KEGG reaction, so a group may be only a fragment of its pathway. Arrows are two-way because the pipeline did not curate directions.

1. Acetyl-CoA:carbon-dioxide ligase (ADP-forming) (MNXR358_i), EC 6.4.1.2
   H(+) + malonyl-CoA(5-) + ADP + phosphate <-> acetyl-CoA(4-) + ATP + bicarbonate  (intracellular)
   Genes: BQ00320 or BQ06520 or BQ06530 or BQ13250

Genes: BQ00320, BQ06520, BQ06530, BQ13250